Gut microbiome atlas model msp_0824: Aminoacyl-tRNA biosynthesis
Organism: [Clostridium] sp. CAG:967 (metagenomic species pangenome msp_0824)
16 reactions.
The model file names no subsystems; reactions are grouped by the subsystem or pathway that their identifiers have in BiGG, VMH, KEGG or MetaCyc, so a group may be only a fragment of its pathway.

1. L-Tyrosine:tRNA(Tyr) ligase (AMP-forming) (rxn06280), EC 6.1.1.1
   ATP + H+ + L-Tyrosine + tRNA(Tyr) → PPi + AMP + L-Tyrosyl-tRNA(Tyr)  (cytosol)

2. L-Alanine:tRNA(Ala) ligase (AMP-forming) (rxn06300), EC 6.1.1.7
   ATP + L-Alanine + H+ + tRNA(Ala) → PPi + AMP + L-Alanyl-tRNA  (cytosol)

3. L-Arginine:tRNA(Arg) ligase (AMP-forming) (rxn06432), EC 6.1.1.19
   ATP + L-Arginine + H+ + tRNA(Arg) → PPi + AMP + L-Arginyl-tRNA  (cytosol)

4. L-Cysteine:tRNA(Cys) ligase (AMP-forming) (rxn06435), EC 6.1.1.16
   ATP + H+ + L-Cysteine + tRNA(Cys) → PPi + AMP + L-Cysteinyl-tRNA(Cys)  (cytosol)

5. Glycine:tRNA(Gly) ligase (AMP-forming) (rxn06438), EC 6.1.1.14
   ATP + Glycine + H+ + tRNA(Gly) → PPi + AMP + Glycyl-tRNA(Gly)  (cytosol)

6. L-Histidine:tRNA(His) ligase (AMP-forming) (rxn06439), EC 6.1.1.21
   ATP + H+ + L-Histidine + tRNA(His) → PPi + AMP + L-Histidyl-tRNA(His)  (cytosol)

7. L-Isoleucine:tRNA(Ile) ligase (AMP-forming) (rxn06440), EC 6.1.1.5
   ATP + H+ + L-Isoleucine + tRNA(Ile) → PPi + AMP + L-Isoleucyl-tRNA(Ile)  (cytosol)

8. L-Leucine:tRNA(Leu) ligase (AMP-forming) (rxn06441), EC 6.1.1.4
   ATP + H+ + L-Leucine + tRNA(Leu) → PPi + AMP + L-Leucyl-tRNA  (cytosol)

9. L-Methionine:tRNAMet ligase (AMP-forming) (rxn06443), EC 6.1.1.10
   ATP + L-Methionine + H+ + tRNA(Met) → PPi + AMP + L-Methionyl-tRNA  (cytosol)

10. L-Phenylalanine:tRNA(Ala) ligase (AMP-forming) (rxn06444), EC 6.1.1.20
   ATP + L-Phenylalanine + H+ + tRNA(Phe) → PPi + AMP + L-Phenylalanyl-tRNA(Phe)  (cytosol)

11. L-Proline:tRNA(Pro) ligase (AMP-forming) (rxn06445), EC 6.1.1.15
   ATP + H+ + L-Proline + tRNA(Pro) → PPi + AMP + L-Prolyl-tRNA(Pro)  (cytosol)

12. L-Serine:tRNA(Ser) ligase (AMP-forming) (rxn06446), EC 6.1.1.11
   ATP + L-Serine + tRNA(Ser) → PPi + AMP + L-Seryl-tRNA(Ser)  (cytosol)

13. L-Threonine:tRNA(Thr) ligase (AMP-forming) (rxn06447), EC 6.1.1.3
   ATP + L-Threonine + tRNA(Thr) → PPi + AMP + L-Threonyl-tRNA(Thr)  (cytosol)

14. L-Tryptophan -tRNA(Trp) ligase (AMP-forming) (rxn06448), EC 6.1.1.2
   ATP + L-Tryptophan + H+ + tRNA(Trp) → PPi + AMP + L-Tryptophanyl-tRNA(Trp)  (cytosol)

15. L-Valine:tRNAVal ligase (AMP-forming) (rxn06449), EC 6.1.1.9
   ATP + H+ + L-Valine + tRNA(Val) → PPi + AMP + L-Valyl-tRNA(Val)  (cytosol)

16. L-Aspartate:tRNA(Asp) ligase (AMP-forming) (rxn06936), EC 6.1.1.12, 6.1.1.23
   ATP + L-Aspartate + H+ + tRNA(Asp) → PPi + AMP + L-Aspartyl-tRNA(Asp)  (cytosol)